Reactions with no subsystem in an organism or community that the file does not name (part 1 of 2)
Subsystem of FNEF8-bin_7_model_KBase_model (celawson87/reverseEcology), a genome-scale metabolic model of an organism or community that the file does not name. It holds 239 reactions and 235 genes.

- ATP + CoA + fa6 → PPi + AMP + fa6coa in the cytosol_0. FACOAL160(ISO) (EC 6.2.1.3), encoded by FNEF8-bin_7.genome.CDS.2725 or FNEF8-bin_7.genome.CDS.3440 or FNEF8-bin_7.genome.CDS.3272.
- fa6coa + 1-isohexadecanoyl-sn-glycerol 3-phosphate → CoA + H+ + 1,2-diisohexadecanoyl-sn-glycerol 3-phosphate in the cytosol_0. isohexadecanoyl-1-acylglycerol-3-phosphate O-acyltransferase (EC 2.3.1.51), encoded by FNEF8-bin_7.genome.CDS.2181 or FNEF8-bin_7.genome.CDS.2740 or FNEF8-bin_7.genome.CDS.3275 or FNEF8-bin_7.genome.CDS.2729.
- CTP + 1,2-diisohexadecanoyl-sn-glycerol 3-phosphate ⇌ PPi + H+ + CDP-1,2-diisohexadecanoylglycerol in the cytosol_0. isohexadecanoyl-phosphatidate cytidylyltransferase (EC 2.7.7.41), encoded by FNEF8-bin_7.genome.CDS.2640.
- Glycerol-3-phosphate + CDP-1,2-diisohexadecanoylglycerol ⇌ CMP + Diisohexadecanoylphosphatidylglycerophosphate in the cytosol_0. isohexadecanoyl-CDPdiacylglycerol:sn-glycerol-3-phosphate 3-phosphatidyltransferase (EC 2.7.8.5), encoded by FNEF8-bin_7.genome.CDS.3162 or FNEF8-bin_7.genome.CDS.2252 or FNEF8-bin_7.genome.CDS.3389.
- CoA + 2 H+ + 14-methyl-pentadecanoyl-ACP ⇌ fa6coa + ACP in the cytosol_0. 14-methyl-pentadecanoyl-ACP:[acyl-carrier-protein] transferase (EC 2.3.1.0), encoded by FNEF8-bin_7.genome.CDS.3023 or FNEF8-bin_7.genome.CDS.972.
- CoA + Myristoyl-ACP ⇌ Myristoyl-CoA + ACP in the cytosol_0. Acyl carrier protein acetyltransferase, encoded by FNEF8-bin_7.genome.CDS.972 or FNEF8-bin_7.genome.CDS.3023.
- H+ + Myristoyl-CoA + 1-tetradecanoyl-sn-glycerol 3-phosphate → CoA + 1,2-ditetradecanoyl-sn-glycerol 3-phosphate in the cytosol_0. myristoyl-1-acylglycerol-3-phosphate O-acyltransferase (EC 2.3.1.51), encoded by FNEF8-bin_7.genome.CDS.2181 or FNEF8-bin_7.genome.CDS.2740 or FNEF8-bin_7.genome.CDS.3275 or FNEF8-bin_7.genome.CDS.2729.
- CTP + 1,2-ditetradecanoyl-sn-glycerol 3-phosphate ⇌ PPi + H+ + CDP-1,2-ditetradecanoylglycerol in the cytosol_0. CDP-diacylglycerol synthetase (n-C14:0) (EC 2.7.7.41), encoded by FNEF8-bin_7.genome.CDS.2640.
- Glycerol-3-phosphate + CDP-1,2-ditetradecanoylglycerol ⇌ CMP + Phosphatidylglycerophosphate ditetradecanoyl in the cytosol_0. Phosphatidylglycerol synthase (n-C14:0) (EC 2.7.8.5), encoded by FNEF8-bin_7.genome.CDS.3162 or FNEF8-bin_7.genome.CDS.2252 or FNEF8-bin_7.genome.CDS.3389.
- CoA + H+ + Octodecanoyl-ACP ⇌ strcoa + ACP in the cytosol_0. stearyl-ACP:[acyl-carrier-protein] transferase (EC 2.3.1.3), encoded by FNEF8-bin_7.genome.CDS.972 or FNEF8-bin_7.genome.CDS.3023.
- H+ + strcoa + 1-octadecanoyl-sn-glycerol 3-phosphate → CoA + 1,2-dioctadecanoyl-sn-glycerol 3-phosphate in the cytosol_0. stearoyl-1-acylglycerol-3-phosphate O-acyltransferase (EC 2.3.1.51), encoded by FNEF8-bin_7.genome.CDS.2181 or FNEF8-bin_7.genome.CDS.2729 or FNEF8-bin_7.genome.CDS.2740 or FNEF8-bin_7.genome.CDS.3275.
- CTP + 1,2-dioctadecanoyl-sn-glycerol 3-phosphate ⇌ PPi + H+ + CDP-1,2-dioctadecanoylglycerol in the cytosol_0. CDP-diacylglycerol synthetase (n-C18:0) (EC 2.7.7.41), encoded by FNEF8-bin_7.genome.CDS.2640.
- Glycerol-3-phosphate + CDP-1,2-dioctadecanoylglycerol ⇌ CMP + Phosphatidylglycerophosphate dioctadecanoyl in the cytosol_0. Phosphatidylglycerol synthase (n-C18:0) (EC 2.7.8.5), encoded by FNEF8-bin_7.genome.CDS.2252 or FNEF8-bin_7.genome.CDS.3389 or FNEF8-bin_7.genome.CDS.3162.
- CoA + 2 H+ + 13-methyl-tetra-decanoyl-ACP ⇌ fa3coa + ACP in the cytosol_0. 13-methyl-tetra-decanoyl-ACP:[acyl-carrier-protein] transferase (EC 2.3.1.0), encoded by FNEF8-bin_7.genome.CDS.3023 or FNEF8-bin_7.genome.CDS.972.
- fa3coa + 1-isopentadecanoyl-sn-glycerol 3-phosphate → CoA + H+ + 1,2-diisopentadecanoyl-sn-glycerol 3-phosphate in the cytosol_0. isopentadecanoyl-1-acylglycerol-3-phosphate O-acyltransferase (EC 2.3.1.51), encoded by FNEF8-bin_7.genome.CDS.2729 or FNEF8-bin_7.genome.CDS.3275 or FNEF8-bin_7.genome.CDS.2740 or FNEF8-bin_7.genome.CDS.2181.
- CTP + 1,2-diisopentadecanoyl-sn-glycerol 3-phosphate ⇌ PPi + H+ + CDP-1,2-diisopentadecanoylglycerol in the cytosol_0. isopentadecanoyl-phosphatidate cytidylyltransferase (EC 2.7.7.41), encoded by FNEF8-bin_7.genome.CDS.2640.
- Glycerol-3-phosphate + CDP-1,2-diisopentadecanoylglycerol ⇌ CMP + Diisopentadecanoylphosphatidylglycerophosphate in the cytosol_0. isopentadecanoyl-CDPdiacylglycerol:sn-glycerol-3-phosphate 3-phosphatidyltransferase (EC 2.7.8.5), encoded by FNEF8-bin_7.genome.CDS.2252 or FNEF8-bin_7.genome.CDS.3389 or FNEF8-bin_7.genome.CDS.3162.
- 2-Methylbutyryl-CoA + ACP ⇌ CoA + H+ + 2-methylbutyryl-ACP in the cytosol_0. 2-methylbutanoyl-CoA:[acyl-carrier-protein] transferase (EC 2.3.1.0), encoded by FNEF8-bin_7.genome.CDS.3023 or FNEF8-bin_7.genome.CDS.972.
- Malonyl-acyl-carrierprotein- + 2-methylbutyryl-ACP → CO2 + ACP + 4-methyl-3-oxo-hexanoyl-ACP in the cytosol_0. 4-methyl-3-oxo-hexanoyl-ACP:malonyl-[acyl-carrier-protein] C-acyltransferase (decarboxylating) (EC 2.3.1.0), encoded by FNEF8-bin_7.genome.CDS.3025.
- Isobutyryl-CoA + ACP ⇌ CoA + H+ + isobutyryl-ACP in the cytosol_0. 2-methylpropionyl-CoA:[acyl-carrier-protein] transferase (EC 2.3.1.0), encoded by FNEF8-bin_7.genome.CDS.972 or FNEF8-bin_7.genome.CDS.3023.
- Malonyl-acyl-carrierprotein- + isobutyryl-ACP → CO2 + ACP + 4-methyl-3-oxo-pentanoyl-ACP in the cytosol_0. 2-methylpropionyl-ACP:malonyl-[acyl-carrier-protein] C-acyltransferase (decarboxylating) (EC 2.3.1.0), encoded by FNEF8-bin_7.genome.CDS.3025.
- CoA + 2 H+ + 14-methyl-hexa-decanoyl-ACP ⇌ fa12coa + ACP in the cytosol_0. 14-methyl-hexa-decanoyl-ACP:[acyl-carrier-protein] transferase (EC 2.3.1.0), encoded by FNEF8-bin_7.genome.CDS.972 or FNEF8-bin_7.genome.CDS.3023.
- fa12coa + 1-anteisoheptadecanoyl-sn-glycerol 3-phosphate → CoA + H+ + 1,2-dianteisoheptadecanoyl-sn-glycerol 3-phosphate in the cytosol_0. anteisoheptadecanoyl-1-acylglycerol-3-phosphate O-acyltransferase (EC 2.3.1.51), encoded by FNEF8-bin_7.genome.CDS.3275 or FNEF8-bin_7.genome.CDS.2740 or FNEF8-bin_7.genome.CDS.2729 or FNEF8-bin_7.genome.CDS.2181.
- CTP + 1,2-dianteisoheptadecanoyl-sn-glycerol 3-phosphate ⇌ PPi + H+ + CDP-1,2-dianteisoheptadecanoylglycerol in the cytosol_0. anteisoheptadecanoyl-phosphatidate cytidylyltransferase (EC 2.7.7.41), encoded by FNEF8-bin_7.genome.CDS.2640.
- Glycerol-3-phosphate + CDP-1,2-dianteisoheptadecanoylglycerol ⇌ CMP + Dianteisoheptadecanoylphosphatidylglycerophosphate in the cytosol_0. anteisoheptadecanoyl-CDPdiacylglycerol:sn-glycerol-3-phosphate 3-phosphatidyltransferase (EC 2.7.8.5), encoded by FNEF8-bin_7.genome.CDS.3162 or FNEF8-bin_7.genome.CDS.3389 or FNEF8-bin_7.genome.CDS.2252.
- CoA + 2 H+ + 12-methyl-tetra-decanoyl-ACP ⇌ fa4coa + ACP in the cytosol_0. 12-methyl-tetra-decanoyl-ACP:[acyl-carrier-protein] transferase (EC 2.3.1.0), encoded by FNEF8-bin_7.genome.CDS.972 or FNEF8-bin_7.genome.CDS.3023.
- fa4coa + 1-anteisopentadecanoyl-sn-glycerol 3-phosphate → CoA + H+ + 1,2-dianteisopentadecanoyl-sn-glycerol 3-phosphate in the cytosol_0. anteisopentadecanoyl-1-acylglycerol-3-phosphate O-acyltransferase (EC 2.3.1.51), encoded by FNEF8-bin_7.genome.CDS.2181 or FNEF8-bin_7.genome.CDS.2740 or FNEF8-bin_7.genome.CDS.3275 or FNEF8-bin_7.genome.CDS.2729.
- CTP + 1,2-dianteisopentadecanoyl-sn-glycerol 3-phosphate ⇌ PPi + H+ + CDP-1,2-dianteisopentadecanoylglycerol in the cytosol_0. anteisopentadecanoyl-phosphatidate cytidylyltransferase (EC 2.7.7.41), encoded by FNEF8-bin_7.genome.CDS.2640.
- Glycerol-3-phosphate + CDP-1,2-dianteisopentadecanoylglycerol ⇌ CMP + Dianteisopentadecanoylphosphatidylglycerophosphate in the cytosol_0. anteisopentadecanoyl-CDPdiacylglycerol:sn-glycerol-3-phosphate 3-phosphatidyltransferase (EC 2.7.8.5), encoded by FNEF8-bin_7.genome.CDS.3162 or FNEF8-bin_7.genome.CDS.2252 or FNEF8-bin_7.genome.CDS.3389.
- CoA + 2 H+ + 12-methyl-tridecanoyl-ACP ⇌ fa1coa + ACP in the cytosol_0. 12-methyl-tridecanoyl-ACP:[acyl-carrier-protein] transferase (EC 2.3.1.0), encoded by FNEF8-bin_7.genome.CDS.972 or FNEF8-bin_7.genome.CDS.3023.
- fa1coa + 1-isotetradecanoyl-sn-glycerol 3-phosphate → CoA + H+ + 1,2-diisotetradecanoyl-sn-glycerol 3-phosphate in the cytosol_0. isotetradecanoyl-1-acylglycerol-3-phosphate O-acyltransferase (EC 2.3.1.51), encoded by FNEF8-bin_7.genome.CDS.2729 or FNEF8-bin_7.genome.CDS.3275 or FNEF8-bin_7.genome.CDS.2740 or FNEF8-bin_7.genome.CDS.2181.
- CTP + 1,2-diisotetradecanoyl-sn-glycerol 3-phosphate ⇌ PPi + H+ + CDP-1,2-diisotetradecanoylglycerol in the cytosol_0. isotetradecanoyl-phosphatidate cytidylyltransferase (EC 2.7.7.41), encoded by FNEF8-bin_7.genome.CDS.2640.
- Glycerol-3-phosphate + CDP-1,2-diisotetradecanoylglycerol ⇌ CMP + Diisotetradecanoylphosphatidylglycerophosphate in the cytosol_0. isotetradecanoyl-CDPdiacylglycerol:sn-glycerol-3-phosphate 3-phosphatidyltransferase (EC 2.7.8.5), encoded by FNEF8-bin_7.genome.CDS.3162 or FNEF8-bin_7.genome.CDS.2252 or FNEF8-bin_7.genome.CDS.3389.
- CoA + 2 H+ + 15-methyl-hexa-decanoyl-ACP ⇌ fa11coa + ACP in the cytosol_0. 15-methyl-hexa-decanoyl-ACP:[acyl-carrier-protein] transferase (EC 2.3.1.0), encoded by FNEF8-bin_7.genome.CDS.972 or FNEF8-bin_7.genome.CDS.3023.
- fa11coa + 1-isoheptadecanoyl-sn-glycerol 3-phosphate → CoA + H+ + 1,2-diisoheptadecanoyl-sn-glycerol 3-phosphate in the cytosol_0. isoheptadecanoyl-1-acylglycerol-3-phosphate O-acyltransferase (EC 2.3.1.51), encoded by FNEF8-bin_7.genome.CDS.2740 or FNEF8-bin_7.genome.CDS.3275 or FNEF8-bin_7.genome.CDS.2729 or FNEF8-bin_7.genome.CDS.2181.
- CTP + 1,2-diisoheptadecanoyl-sn-glycerol 3-phosphate ⇌ PPi + H+ + CDP-1,2-diisoheptadecanoylglycerol in the cytosol_0. isoheptadecanoyl-phosphatidate cytidylyltransferase (EC 2.7.7.41), encoded by FNEF8-bin_7.genome.CDS.2640.
- Glycerol-3-phosphate + CDP-1,2-diisoheptadecanoylglycerol ⇌ CMP + Diisoheptadecanoylphosphatidylglycerophosphate in the cytosol_0. isoheptadecanoyl-CDPdiacylglycerol:sn-glycerol-3-phosphate 3-phosphatidyltransferase (EC 2.7.8.5), encoded by FNEF8-bin_7.genome.CDS.3162 or FNEF8-bin_7.genome.CDS.3389 or FNEF8-bin_7.genome.CDS.2252.
- Isovaleryl-CoA + ACP ⇌ CoA + H+ + isovaleryl-ACP in the cytosol_0. 3-methylbutanoyl-CoA:[acyl-carrier-protein] transferase (EC 2.3.1.0), encoded by FNEF8-bin_7.genome.CDS.972 or FNEF8-bin_7.genome.CDS.3023.
- Malonyl-acyl-carrierprotein- + isovaleryl-ACP → CO2 + ACP + 5-methyl-3-oxo-hexanoyl-ACP in the cytosol_0. 3-methylbutanoyl-ACP:malonyl-[acyl-carrier-protein] C-acyltransferase (decarboxylating) (EC 2.3.1.0), encoded by FNEF8-bin_7.genome.CDS.3025.
- 0.216753 L-Serine + 0.261005 L-Glutamate + 0.0261242 CTP + 0.00858713 Phosphatidylglycerol dioctadecanoyl + 0.0134367 dATP + 0.0282247 UTP + 41.2914 ATP + 0.00793966 TPP + 0.00793966 fe3 + 0.00793966 NADP + 0.00180606 Bactoprenyl diphosphate + 0.148326 L-Aspartate + 0.00793966 Calomide + RNA transcription + 0.056954 L-Cysteine + 0.307716 L-Valine + 0.00793966 NAD + 0.00858713 Isoheptadecanoylcardiolipin (B. subtilis) + 0.0134367 dGTP + 0.00180606 Isoheptadecanoyllipoteichoic acid (n=24), linked, glucose substituted + 0.00793966 S-Adenosyl-L-methionine + 41.257 H+ + 0.00858713 phosphatidylethanolamine dioctadecanoyl + 0.00793966 Zn2+ + 0.00793966 Sulfate + 0.00793966 Putrescine + 0.00793966 Pyridoxal phosphate + 0.00180606 Stearoyllipoteichoic acid (n=24), linked, N-acetyl-D-glucosamine + 0.00180606 Stearoyllipoteichoic acid (n=24), linked, D-alanine substituted + 0.00180606 Anteisoheptadecanoyllipoteichoic acid (n=24), linked, D-alanine substituted + 0.00793966 Tetrahydrofolate + 0.113498 L-Methionine + 0.0544956 L-Tryptophan + 0.00180606 Isoheptadecanoyllipoteichoic acid (n=24), linked, unsubstituted + 0.00858713 Dianteisoheptadecanoylphosphatidylglycerol + 0.00180606 tcam + 0.00180606 Isoheptadecanoyllipoteichoic acid (n=24), linked, D-alanine substituted + 0.00180606 glycerol teichoic acid (n=45), linked, glucose substituted + 0.00793966 Ca2+ + 0.193398 L-Arginine + 0.00793966 Cl- + 0.186842 L-Threonine + 0.00180606 Stearoyllipoteichoic acid (n=24), linked, glucose substituted + 0.261005 L-Glutamine + 0.00793966 GSH + 0.00793966 Heme + 0.267561 L-Alanine + 0.0134367 dCTP + 0.00793966 Spermidine + 0.409331 Glycine + 0.00180606 Anteisoheptadecanoyllipoteichoic acid (n=24), linked, N-acetyl-D-glucosamine + 0.00793966 Menaquinone 8 + 0.00793966 Cu2+ + 0.0819482 L-Histidine + 0.00793966 Fe2+ + 0.34746 L-Leucine + 0.00793966 Mn2+ + 0.00793966 Mg + Protein biosynthesis + 0.00858713 Anteisoheptadecanoylcardiolipin (B. subtilis) + 0.00793966 Ubiquinone-8 + 0.00858713 Diisoheptadecanoylphosphatidylethanolamine + 0.148326 L-Asparagine + 0.00793966 Siroheme + 0.00858713 Diisoheptadecanoylphosphatidylglycerol + 0.00793966 Riboflavin + 0.00858713 Dianteisoheptadecanoylphosphatidylethanolamine + 0.00180606 Isoheptadecanoyllipoteichoic acid (n=24), linked, N-acetyl-D-glucosamine + 0.00793966 5-Methyltetrahydrofolate + 0.0424026 GTP + 0.00793966 ACP + 0.176189 L-Phenylalanine + 0.00180606 Anteisoheptadecanoyllipoteichoic acid (n=24), linked, glucose substituted + 0.00793966 CoA + 0.11104 L-Tyrosine + 0.323695 L-Lysine + 0.00180606 Stearoyllipoteichoic acid (n=24), linked, unsubstituted + 0.00858713 Stearoylcardiolipin (B. subtilis) + 0.00793966 Co2+ + 0.00180606 Peptidoglycan polymer (n subunits) + 0.161028 L-Proline + 0.00180606 glycerol teichoic acid (n=45), linked, D-ala substituted + 0.00180606 Anteisoheptadecanoyllipoteichoic acid (n=24), linked, unsubstituted + 0.270429 L-Isoleucine + 0.00180606 glycerol teichoic acid (n=45), linked, unsubstituted + 0.0134367 TTP + 0.00793966 FAD + 0.00793966 2-Demethylmenaquinone 8 + 0.00793966 K+ + DNA replication + 0.00793966 10-Formyltetrahydrofolate → Biomass + 0.00793966 apo-ACP + 0.184893 PPi + 41.2491 Phosphate + 0.00793966 Cobinamide + 0.00722423 Peptidoglycan polymer (n-1 subunits) + 45.354 H2O + 41.257 ADP + 0.00793966 Dimethylbenzimidazole in the cytosol_0. GramPositiveBiomass auto biomass, no gene assigned.
- Prenol-45n teichoic acid-glucose substituted + Peptidoglycan polymer (n-1 subunits) ⇌ H+ + Undecaprenylphosphate + glycerol teichoic acid (n=45), linked, glucose substituted in the cytosol_0. Teichoic acid (glucose substituted) export (EC 3.6.3.40), encoded by FNEF8-bin_7.genome.CDS.3986 or FNEF8-bin_7.genome.CDS.2604.
- Prenol-45n teichoic acid + Peptidoglycan polymer (n-1 subunits) ⇌ H+ + Undecaprenylphosphate + glycerol teichoic acid (n=45), linked, unsubstituted in the cytosol_0. Teichoic acid (unsubstituted) export (EC 3.6.3.40), encoded by FNEF8-bin_7.genome.CDS.3986 or FNEF8-bin_7.genome.CDS.2604.
- Prenol-45n teichoic acid-alanine substituted + Peptidoglycan polymer (n-1 subunits) ⇌ H+ + Undecaprenylphosphate + glycerol teichoic acid (n=45), linked, D-ala substituted in the cytosol_0. Teichoic acid (D-alanine substituted) export (EC 3.6.3.40), encoded by FNEF8-bin_7.genome.CDS.3986 or FNEF8-bin_7.genome.CDS.2604.
- Undecaprenyl-diphospho-N-acetylmuramoyl--N-acetylglucosamine-L-ala-D-glu-meso-2-6-diaminopimeloyl-D-ala-D-ala + Peptidoglycan polymer (n-1 subunits) ⇌ Bactoprenyl diphosphate + Peptidoglycan polymer (n subunits) in the cytosol_0. Peptidoglycan subunit synthesis, encoded by FNEF8-bin_7.genome.CDS.2882.
- NADPH + H+ + 5-methyl-3-oxo-hexanoyl-ACP ⇌ NADP + 5-methyl-3-hydroxy-hexanoyl-ACP in the cytosol_0. 5-methyl-3-oxo-hexanoyl-ACP:NADP+ oxidoreductase (EC 1.1.1.0), encoded by FNEF8-bin_7.genome.CDS.3131 or FNEF8-bin_7.genome.CDS.3064 or FNEF8-bin_7.genome.CDS.2611 or FNEF8-bin_7.genome.CDS.3980 or FNEF8-bin_7.genome.CDS.2454 or FNEF8-bin_7.genome.CDS.2691.
- NADPH + H+ + 4-methyl-3-oxo-pentanoyl-ACP ⇌ NADP + 4-methyl-3-hydroxy-pentanoyl-ACP in the cytosol_0. 4-methyl-3-oxo-pentanoyl-ACP:NADP+ oxidoreductase (EC 1.1.1.0), encoded by FNEF8-bin_7.genome.CDS.3064 or FNEF8-bin_7.genome.CDS.2611 or FNEF8-bin_7.genome.CDS.3980 or FNEF8-bin_7.genome.CDS.2454 or FNEF8-bin_7.genome.CDS.2691 or FNEF8-bin_7.genome.CDS.3131.
- NADPH + H+ + 4-methyl-3-oxo-hexanoyl-ACP ⇌ NADP + 4-methyl-3-hydroxy-hexanoyl-ACP in the cytosol_0. 4-methyl-3-oxo-hexanoyl-ACP:NADP+ oxidoreductase (EC 1.1.1.0), encoded by FNEF8-bin_7.genome.CDS.3131 or FNEF8-bin_7.genome.CDS.3064 or FNEF8-bin_7.genome.CDS.2691 or FNEF8-bin_7.genome.CDS.2454 or FNEF8-bin_7.genome.CDS.3980 or FNEF8-bin_7.genome.CDS.2611.
- NADH + H+ + 7-methyl-trans-oct-2-enoyl-ACP → NAD + 7-methyl-octanoyl-ACP in the cytosol_0. 7-methyl-trans-oct-2-enoyl-ACP:NAD+ oxidoreductase (A-specific) (EC 1.3.1.0), encoded by FNEF8-bin_7.genome.CDS.3132.
- Malonyl-acyl-carrierprotein- + 7-methyl-octanoyl-ACP → CO2 + ACP + 9-methyl-3-oxo-decanoyl-ACP in the cytosol_0. 7-methyl-octanoyl-ACP:malonyl-[acyl-carrier-protein] C-acyltransferase (decarboxylating) (EC 2.3.1.0), encoded by FNEF8-bin_7.genome.CDS.3025.
- NADPH + H+ + 9-methyl-3-oxo-decanoyl-ACP ⇌ NADP + 9-methyl-3-hydroxy-decanoyl-ACP in the cytosol_0. 9-methyl-3-oxo-decanoyl-ACP:NADP+ oxidoreductase (EC 1.1.1.0), encoded by FNEF8-bin_7.genome.CDS.3064 or FNEF8-bin_7.genome.CDS.2454 or FNEF8-bin_7.genome.CDS.2691 or FNEF8-bin_7.genome.CDS.2611 or FNEF8-bin_7.genome.CDS.3980 or FNEF8-bin_7.genome.CDS.3131.
- 24 UDP-N-acetylglucosamine + Anteisoheptadecanoyllipoteichoic acid (n=24), linked, unsubstituted ⇌ 24 UDP + Anteisoheptadecanoyllipoteichoic acid (n=24), linked, N-acetyl-D-glucosamine in the cytosol_0. anteisoheptadecanoyl-lipoteichoic acid synthesis (n=24), linked, N-acetylglucosamine substituted (EC 2.7.8.-), encoded by FNEF8-bin_7.genome.CDS.2609 or FNEF8-bin_7.genome.CDS.2068 or FNEF8-bin_7.genome.CDS.3981.
- Citrate ⇌ Isocitrate in the cytosol_0. citrate hydroxymutase (EC 4.2.1.3), encoded by FNEF8-bin_7.genome.CDS.3262 or FNEF8-bin_7.genome.CDS.2715 or FNEF8-bin_7.genome.CDS.3430 or FNEF8-bin_7.genome.CDS.3702.
- → DNA replication in the cytosol_0. DNA replication, encoded by (FNEF8-bin_7.genome.CDS.4042) and (FNEF8-bin_7.genome.CDS.2885) and (FNEF8-bin_7.genome.CDS.3156) and (FNEF8-bin_7.genome.CDS.3622) and (FNEF8-bin_7.genome.CDS.2510) and (FNEF8-bin_7.genome.CDS.2215) and (FNEF8-bin_7.genome.CDS.2219) and (FNEF8-bin_7.genome.CDS.3277 or FNEF8-bin_7.genome.CDS.2563) and (FNEF8-bin_7.genome.CDS.3157) and (FNEF8-bin_7.genome.CDS.2086 or FNEF8-bin_7.genome.CDS.2511) and (FNEF8-bin_7.genome.CDS.2218) and (FNEF8-bin_7.genome.CDS.4024 or FNEF8-bin_7.genome.CDS.3893) and (FNEF8-bin_7.genome.CDS.1357 or FNEF8-bin_7.genome.CDS.3408) and (FNEF8-bin_7.genome.CDS.3017 or FNEF8-bin_7.genome.CDS.3612).
- H2O + gly-asp-L ⇌ Glycine + L-Aspartate in the cytosol_0. aminopeptidase (EC 3.4.13.18), encoded by ((FNEF8-bin_7.genome.CDS.2531)) or ((FNEF8-bin_7.genome.CDS.2295 or FNEF8-bin_7.genome.CDS.3663)) or ((FNEF8-bin_7.genome.CDS.3712 or FNEF8-bin_7.genome.CDS.3928)).
- H2O + Gly-Phe ⇌ Glycine + L-Phenylalanine in the cytosol_0. Gly-Phe aminopeptidase (EC 3.4.11.2), encoded by ((FNEF8-bin_7.genome.CDS.2531)) or ((FNEF8-bin_7.genome.CDS.2295 or FNEF8-bin_7.genome.CDS.3663)) or ((FNEF8-bin_7.genome.CDS.3712 or FNEF8-bin_7.genome.CDS.3928)).
- H2O + L-alanylglycine ⇌ Glycine + L-Alanine in the cytosol_0. aminopeptidase (EC 3.4.13.18), encoded by ((FNEF8-bin_7.genome.CDS.2531)) or ((FNEF8-bin_7.genome.CDS.3663 or FNEF8-bin_7.genome.CDS.2295)) or ((FNEF8-bin_7.genome.CDS.3712 or FNEF8-bin_7.genome.CDS.3928)).
- H2O + Gly-Tyr ⇌ Glycine + L-Tyrosine in the cytosol_0. Gly-Try aminopeptidase (EC 3.4.11.2), encoded by ((FNEF8-bin_7.genome.CDS.2531)) or ((FNEF8-bin_7.genome.CDS.3663 or FNEF8-bin_7.genome.CDS.2295)) or ((FNEF8-bin_7.genome.CDS.3712 or FNEF8-bin_7.genome.CDS.3928)).
- H2O + Gly-Gln ⇌ Glycine + L-Glutamine in the cytosol_0. aminopeptidase (EC 3.4.13.18), encoded by ((FNEF8-bin_7.genome.CDS.2531)) or ((FNEF8-bin_7.genome.CDS.3663 or FNEF8-bin_7.genome.CDS.2295)) or ((FNEF8-bin_7.genome.CDS.3712 or FNEF8-bin_7.genome.CDS.3928)).
- H2O + Gly-Cys ⇌ Glycine + L-Cysteine in the cytosol_0. Gly-Cys aminopeptidase (EC 3.4.11.2), encoded by ((FNEF8-bin_7.genome.CDS.2531)) or ((FNEF8-bin_7.genome.CDS.2295 or FNEF8-bin_7.genome.CDS.3663)) or ((FNEF8-bin_7.genome.CDS.3928 or FNEF8-bin_7.genome.CDS.3712)).
- H2O + gly-glu-L ⇌ L-Glutamate + Glycine in the cytosol_0. methionyl aminopeptidase, encoded by ((FNEF8-bin_7.genome.CDS.2531)) or ((FNEF8-bin_7.genome.CDS.2295 or FNEF8-bin_7.genome.CDS.3663)) or ((FNEF8-bin_7.genome.CDS.3712 or FNEF8-bin_7.genome.CDS.3928)).
- H2O + ala-L-glu-L ⇌ L-Glutamate + L-Alanine in the cytosol_0. methionyl aminopeptidase, encoded by ((FNEF8-bin_7.genome.CDS.2531)) or ((FNEF8-bin_7.genome.CDS.2295 or FNEF8-bin_7.genome.CDS.3663)) or ((FNEF8-bin_7.genome.CDS.3928 or FNEF8-bin_7.genome.CDS.3712)).
- 2-Oxoglutarate + 4-Hydroxy-L-glutamate ⇌ L-Glutamate + 4-Hydroxy-2-oxoglutarate in the cytosol_0. 4-Hydroxy-L-glutamate:2-oxoglutarate aminotransferase (EC 2.6.1.23), encoded by FNEF8-bin_7.genome.CDS.2792 or FNEF8-bin_7.genome.CDS.2856.
- ATP + L-Glutamate + H+ ⇌ ADP + L-Glutamyl 1-phosphate in the cytosol_0. ATP:L-glutamate 1-phosphotransferase (EC 2.7.2.13), encoded by FNEF8-bin_7.genome.CDS.3112.
- H2O + ala-L-Thr-L ⇌ L-Alanine + L-Threonine in the cytosol_0. methionyl aminopeptidase, encoded by ((FNEF8-bin_7.genome.CDS.2531)) or ((FNEF8-bin_7.genome.CDS.3663 or FNEF8-bin_7.genome.CDS.2295)) or ((FNEF8-bin_7.genome.CDS.3712 or FNEF8-bin_7.genome.CDS.3928)).
- H2O + Ala-Gln ⇌ L-Alanine + L-Glutamine in the cytosol_0. aminopeptidase (EC 3.4.13.18), encoded by ((FNEF8-bin_7.genome.CDS.2531)) or ((FNEF8-bin_7.genome.CDS.2295 or FNEF8-bin_7.genome.CDS.3663)) or ((FNEF8-bin_7.genome.CDS.3928 or FNEF8-bin_7.genome.CDS.3712)).
- H2O + ala-L-asp-L ⇌ L-Alanine + L-Aspartate in the cytosol_0. aminopeptidase (EC 3.4.13.18), encoded by ((FNEF8-bin_7.genome.CDS.2531)) or ((FNEF8-bin_7.genome.CDS.2295 or FNEF8-bin_7.genome.CDS.3663)) or ((FNEF8-bin_7.genome.CDS.3928 or FNEF8-bin_7.genome.CDS.3712)).
- H2O + Ala-His ⇌ L-Alanine + L-Histidine in the cytosol_0. aminopeptidase (EC 3.4.13.18), encoded by ((FNEF8-bin_7.genome.CDS.2531)) or ((FNEF8-bin_7.genome.CDS.3663 or FNEF8-bin_7.genome.CDS.2295)) or ((FNEF8-bin_7.genome.CDS.3712 or FNEF8-bin_7.genome.CDS.3928)).
- H2O + H+ + met-L-ala-L ⇌ L-Alanine + L-Methionine in the cytosol_0. methionyl aminopeptidase, encoded by ((FNEF8-bin_7.genome.CDS.2531)) or ((FNEF8-bin_7.genome.CDS.3663 or FNEF8-bin_7.genome.CDS.2295)) or ((FNEF8-bin_7.genome.CDS.3712 or FNEF8-bin_7.genome.CDS.3928)).
- H2O + Gly-Met ⇌ Glycine + L-Methionine in the cytosol_0. aminopeptidase (EC 3.4.13.18), encoded by ((FNEF8-bin_7.genome.CDS.2531)) or ((FNEF8-bin_7.genome.CDS.3663 or FNEF8-bin_7.genome.CDS.2295)) or ((FNEF8-bin_7.genome.CDS.3712 or FNEF8-bin_7.genome.CDS.3928)).
- H2O + Gly-Leu ⇌ Glycine + L-Leucine in the cytosol_0. Gly-Leu aminopeptidase (EC 3.4.11.2), encoded by ((FNEF8-bin_7.genome.CDS.2531)) or ((FNEF8-bin_7.genome.CDS.3663 or FNEF8-bin_7.genome.CDS.2295)) or ((FNEF8-bin_7.genome.CDS.3712 or FNEF8-bin_7.genome.CDS.3928)).
- H2O + Glycodeoxycholate ⇌ Glycine + Deoxycholate in the cytosol_0. Glycodeoxycholate amidohydrolase (EC 3.5.1.24), encoded by FNEF8-bin_7.genome.CDS.2873.
- H2O + gly-asn-L ⇌ Glycine + L-Asparagine in the cytosol_0. methionyl aminopeptidase, encoded by ((FNEF8-bin_7.genome.CDS.2531)) or ((FNEF8-bin_7.genome.CDS.3663 or FNEF8-bin_7.genome.CDS.2295)) or ((FNEF8-bin_7.genome.CDS.3712 or FNEF8-bin_7.genome.CDS.3928)).
- H2O + Taurodeoxycholate ⇌ Taurine + Deoxycholate in the cytosol_0. Taurodeoxycholate amidohydrolase (EC 3.5.1.24), encoded by FNEF8-bin_7.genome.CDS.2873.
- H2O + 2 NAD + L-Histidinol ⇌ 2 NADH + 3 H+ + L-Histidine in the cytosol_0. L-Histidinol:NAD+ oxidoreductase (EC 1.1.1.23), encoded by FNEF8-bin_7.genome.CDS.3076.
- ATP + L-Tyrosine + L-Cysteine + 1-deoxy-D-xylulose5-phosphate → H2O + CO2 + PPi + AMP + L-Alanine + 2 H+ + 4-Methyl-5--2-phosphoethyl-thiazole + 4-Hydroxy-benzylalcohol in the cytosol_0. thiazole phosphate synthesis, encoded by FNEF8-bin_7.genome.CDS.3610 or FNEF8-bin_7.genome.CDS.3019 or FNEF8-bin_7.genome.CDS.3609 or FNEF8-bin_7.genome.CDS.3651.
- ATP + Guanidinoethyl methyl phosphate ⇌ ADP + H+ + N'-Phosphoguanidinoethyl methyl phosphate in the cytosol_0. ATP:guanidinoethyyl-methyl-phosphate phosphotransferase (EC 2.7.3.7), encoded by FNEF8-bin_7.genome.CDS.2635 or FNEF8-bin_7.genome.CDS.2500.
- Succinylbenzoyl-CoA → CoA + 1-4-Dihydroxy-2-naphthoate in the cytosol_0. O-Succinylbenzoyl-CoA 1,4-dihydroxy-2-naphthoate-lyase (EC 4.1.3.36), encoded by FNEF8-bin_7.genome.CDS.3508.
- ATP + H+ + ribose-5-phosphate ⇌ ADP + Ribose 1,5-bisphosphate in the cytosol_0. ATP:D-ribose-5-phosphate 1-phosphotransferase (EC 2.7.1.18), encoded by FNEF8-bin_7.genome.CDS.3520 or FNEF8-bin_7.genome.CDS.3679.
- FADH2 + Ubiquinone-8 → FAD + H+ + Ubiquinol-8 in the cytosol_0. succinate dehyrdogenase, encoded by (FNEF8-bin_7.genome.CDS.2271) and (FNEF8-bin_7.genome.CDS.2270).
- H+ + Myristoyl-ACP + 1-tetradecanoyl-sn-glycerol 3-phosphate → ACP + 1,2-ditetradecanoyl-sn-glycerol 3-phosphate in the cytosol_0. 1-tetradecanoyl-sn-glycerol 3-phosphate O-acyltransferase (n-C14:0) (EC 2.3.1.51), encoded by FNEF8-bin_7.genome.CDS.2729 or FNEF8-bin_7.genome.CDS.2740 or FNEF8-bin_7.genome.CDS.3275 or FNEF8-bin_7.genome.CDS.2181.
- NADH + H+ + 15-methyl-trans-hexa-dec-2-enoyl-ACP → NAD + 15-methyl-hexa-decanoyl-ACP in the cytosol_0. 15-methyl-trans-hexa-dec-2-enoyl-ACP:NAD+ oxidoreductase (A-specific) (EC 1.3.1.0), encoded by FNEF8-bin_7.genome.CDS.3132.
- H2O + LACT ⇌ D-Glucose + Galactose in the cytosol_0. Lactose galactohydrolase (EC 3.2.1.108, 3.2.1.23), encoded by ((FNEF8-bin_7.genome.CDS.2809 or FNEF8-bin_7.genome.CDS.2842)) or ((FNEF8-bin_7.genome.CDS.2842 or FNEF8-bin_7.genome.CDS.2809)).
- H2O + alpha-Methyl-D-glucoside ⇌ D-Glucose + Methanol in the cytosol_0. beta-glucosidase (methyl-alpha-D-glucoside) (EC 3.2.1.21), encoded by FNEF8-bin_7.genome.CDS.4033.
- H2O + beta-Methylglucoside ⇌ D-Glucose + Methanol in the cytosol_0. beta-glucosidase (EC 3.2.1.21), encoded by FNEF8-bin_7.genome.CDS.4033.
- H2O + Cyanoglycoside ⇌ D-Glucose + Cyanohydrin in the cytosol_0. Cyanoglycoside glucohydrolase (EC 3.2.1.21), encoded by FNEF8-bin_7.genome.CDS.3464.
- H2O2 + Methanol ⇌ 2 H2O + Formaldehyde in the cytosol_0. methanol hydrogen peroxide oxidoreductase (EC 1.11.1.21, 1.11.1.6, 1.11.1.7), encoded by ((FNEF8-bin_7.genome.CDS.3447)) or ((FNEF8-bin_7.genome.CDS.3447)).
- NAD + Formaldehyde + Mycothiol ⇌ NADH + H+ + S-Formylmycothiol in the cytosol_0. formaldehyde:NAD+ oxidoreductase (mycothiol-formylating) (EC 1.2.1.-, 1.2.1.66), encoded by FNEF8-bin_7.genome.CDS.4045.
- H2O + GA1 ⇌ Galactose + GA2 in the cytosol_0. Gal beta1 3GalNAc beta1 4Gal beta1 4Glc beta1 1Cer galactohydrolase (EC 3.2.1.23), encoded by FNEF8-bin_7.genome.CDS.2842 or FNEF8-bin_7.genome.CDS.2809.
- H2O + GM2 ⇌ Neu5Ac + GA2 in the cytosol_0. rxn06752 (EC 3.2.1.18), encoded by FNEF8-bin_7.genome.CDS.4033.
- Neu5Ac + LacCer ⇌ H2O + GM3 in the cytosol_0. rxn06394 (EC 3.2.1.18), encoded by FNEF8-bin_7.genome.CDS.4033.
- H2O + GT1b ⇌ Neu5Ac + GD1b in the cytosol_0. rxn03467 (EC 3.2.1.18), encoded by FNEF8-bin_7.genome.CDS.4033.
- Neu5Ac + GM1 ⇌ H2O + GD1a in the cytosol_0. rxn06760 (EC 3.2.1.18), encoded by FNEF8-bin_7.genome.CDS.4033.
- Neu5Ac + GT1b ⇌ H2O + GQ1 in the cytosol_0. Acylneuraminyl hydrolase (EC 3.2.1.18), encoded by FNEF8-bin_7.genome.CDS.4033.
- ATP + Nucleoside phosphate ⇌ ADP + NDP in the cytosol_0. ATP:nucleoside-phosphate phosphotransferase (EC 2.7.4.4), encoded by FNEF8-bin_7.genome.CDS.2057.
- S-Adenosyl-L-methionine + tRNA uridine ⇌ 2 H+ + 5-Methylthioadenosine + tRNA 3-(3-amino-3-carboxypropyl)-uridine in the cytosol_0. S Adenosyl L methionine tRNA uridine 3 3 amino 3 carboxypropyltransferase (EC 2.5.1.25), encoded by FNEF8-bin_7.genome.CDS.3880 or FNEF8-bin_7.genome.CDS.4009 or FNEF8-bin_7.genome.CDS.3379.
- NAD + CoA + 3-Oxo-2-methylpropanoate ⇌ NADH + CO2 + Propionyl-CoA in the cytosol_0. 2-Methyl-3-oxopropanoate:NAD+ oxidoreductase (CoA-propanoylating) (EC 1.2.1.27), encoded by FNEF8-bin_7.genome.CDS.3215.
- NADP + 2,6-Dioxo-6-phenylhexanoate ⇌ NADPH + H+ + 2,6-Dioxo-6-phenylhexa-3-enoate in the cytosol_0. 2,6-dioxo-6-phenylhexanoate:NADP+ delta2-oxidoreductase (EC 1.3.1.40), encoded by FNEF8-bin_7.genome.CDS.3160.
- NADH + H+ + 6-methyl-trans-oct-2-enoyl-ACP → NAD + 6-methyl-octanoyl-ACP in the cytosol_0. 6-methyl-trans-oct-2-enoyl-ACP:NAD+ oxidoreductase (A-specific) (EC 1.3.1.0), encoded by FNEF8-bin_7.genome.CDS.3132.
- Malonyl-acyl-carrierprotein- + 6-methyl-octanoyl-ACP → CO2 + ACP + 8-methyl-3-oxo-decanoyl-ACP in the cytosol_0. 6-methyl-octanoyl-ACP:malonyl-[acyl-carrier-protein] C-acyltransferase (decarboxylating) (EC 2.3.1.0), encoded by FNEF8-bin_7.genome.CDS.3025.
- NADPH + H+ + 8-methyl-3-oxo-decanoyl-ACP ⇌ NADP + 8-methyl-3-hydroxy-decanoyl-ACP in the cytosol_0. 8-methyl-3-oxo-decanoyl-ACP:NADP+ oxidoreductase (EC 1.1.1.0), encoded by FNEF8-bin_7.genome.CDS.2454 or FNEF8-bin_7.genome.CDS.2691 or FNEF8-bin_7.genome.CDS.3980 or FNEF8-bin_7.genome.CDS.2611 or FNEF8-bin_7.genome.CDS.3064 or FNEF8-bin_7.genome.CDS.3131.
- NADH + H+ + 12-methyl-trans-tetra-dec-2-enoyl-ACP → NAD + 12-methyl-tetra-decanoyl-ACP in the cytosol_0. 12-methyl-trans-tetra-dec-2-enoyl-ACP:NAD+ oxidoreductase (A-specific) (EC 1.3.1.0), encoded by FNEF8-bin_7.genome.CDS.3132.
- Malonyl-acyl-carrierprotein- + 12-methyl-tetra-decanoyl-ACP → CO2 + ACP + 14-methyl-3-oxo-hexa-decanoyl-ACP in the cytosol_0. 12-methyl-tetra-decanoyl-ACP:malonyl-[acyl-carrier-protein] C-acyltransferase (decarboxylating) (EC 2.3.1.0), encoded by FNEF8-bin_7.genome.CDS.3025.
- NADPH + H+ + 14-methyl-3-oxo-hexa-decanoyl-ACP ⇌ NADP + 14-methyl-3-hydroxy-hexa-decanoyl-ACP in the cytosol_0. 14-methyl-3-oxo-hexa-decanoyl-ACP:NADP+ oxidoreductase (EC 1.1.1.0), encoded by FNEF8-bin_7.genome.CDS.3131 or FNEF8-bin_7.genome.CDS.3980 or FNEF8-bin_7.genome.CDS.2611 or FNEF8-bin_7.genome.CDS.2691 or FNEF8-bin_7.genome.CDS.2454 or FNEF8-bin_7.genome.CDS.3064.
- NADH + H+ + 2-C-methyl-D-erythritol2-4-cyclodiphosphate → H2O + NAD + 1-Hydroxy-2-methyl-2-butenyl 4-diphosphate in the cytosol_0. 2C methyl D erythritol 2 4 cyclodiphosphate dehydratase, encoded by FNEF8-bin_7.genome.CDS.2636.
- NAD + (R)-Mandelate ⇌ NADH + H+ + Benzoylformate in the cytosol_0. rxn02687 (EC 1.1.1.379, 1.2.1.-), encoded by FNEF8-bin_7.genome.CDS.4045.
- NAD + TTP ⇌ NADP + H+ + dTDP in the cytosol_0. NAD kinase (dTTP) (EC 2.7.1.23), encoded by FNEF8-bin_7.genome.CDS.3150.
- 24 UDP-N-acetylglucosamine + Palmitoyllipoteichoic acid (n=24), linked, unsubstituted ⇌ 24 UDP + Palmitoyllipoteichoic acid (n=24), linked, N-acetyl-D-glucosamine in the cytosol_0. palmitoyl-lipoteichoic acid synthesis (n=24), linked, N-acetylglucosamine substituted (EC 2.7.8.-), encoded by FNEF8-bin_7.genome.CDS.2609 or FNEF8-bin_7.genome.CDS.2068 or FNEF8-bin_7.genome.CDS.3981.
- H2O + gly-pro-L → Glycine + L-Proline in the cytosol_0. methionyl aminopeptidase, encoded by ((FNEF8-bin_7.genome.CDS.2531)) or ((FNEF8-bin_7.genome.CDS.3663 or FNEF8-bin_7.genome.CDS.2295)) or ((FNEF8-bin_7.genome.CDS.3928 or FNEF8-bin_7.genome.CDS.3712)).
- ATP + CoA + fa4 → PPi + AMP + fa4coa in the cytosol_0. FACOAL150(anteiso) (EC 6.2.1.3), encoded by FNEF8-bin_7.genome.CDS.3272 or FNEF8-bin_7.genome.CDS.3440 or FNEF8-bin_7.genome.CDS.2725.
- H+ + Dodecanoyl-ACP + 1-dodecanoyl-sn-glycerol 3-phosphate → ACP + 1,2-didodecanoyl-sn-glycerol 3-phosphate in the cytosol_0. 1-tetradecanoyl-sn-glycerol 3-phosphate O-acyltransferase (n-C12:0) (EC 2.3.1.51), encoded by FNEF8-bin_7.genome.CDS.3275 or FNEF8-bin_7.genome.CDS.2740 or FNEF8-bin_7.genome.CDS.2729 or FNEF8-bin_7.genome.CDS.2181.
- CTP + 1,2-didodecanoyl-sn-glycerol 3-phosphate ⇌ PPi + H+ + CDP-1,2-didodecanoylglycerol in the cytosol_0. CDP-diacylglycerol synthetase (n-C12:0) (EC 2.7.7.41), encoded by FNEF8-bin_7.genome.CDS.2640.
- Glycerol-3-phosphate + CDP-1,2-didodecanoylglycerol ⇌ CMP + Phosphatidylglycerophosphate didodecanoyl in the cytosol_0. Phosphatidylglycerol synthase (n-C12:0) (EC 2.7.8.5), encoded by FNEF8-bin_7.genome.CDS.3162 or FNEF8-bin_7.genome.CDS.3389 or FNEF8-bin_7.genome.CDS.2252.
- L-Lactate + Ubiquinone-8 → Pyruvate + Ubiquinol-8 in the cytosol_0. lactate oxidation (EC 1.1.2.3), encoded by FNEF8-bin_7.genome.CDS.2452.
- CO2 + Acetyl-CoA + H+ + Reducedferredoxin ⇌ CoA + Pyruvate + Oxidizedferredoxin in the cytosol_0. pyruvate ferredoxin oxidoreductase (EC 1.2.7.1), encoded by ((FNEF8-bin_7.genome.CDS.3727 or FNEF8-bin_7.genome.CDS.3743)) or ((FNEF8-bin_7.genome.CDS.3742 or FNEF8-bin_7.genome.CDS.3726)).
- TPP + ALCTT ⇌ Pyruvate + 2-Hydroxyethyl-ThPP in the cytosol_0. 2-Acetolactate pyruvate-lyase (carboxylating) (EC 2.2.1.6), encoded by FNEF8-bin_7.genome.CDS.3956.
- 2-Oxobutyrate + 2-Hydroxyethyl-ThPP ⇌ TPP + 2-Aceto-2-hydroxybutanoate in the cytosol_0. (S)-2-Aceto-2-hydroxybutanoate pyruvate-lyase (carboxylating) (EC 2.2.1.6), encoded by FNEF8-bin_7.genome.CDS.3956.
- CO2 + H+ + Succinyl-CoA + Reducedferredoxin ⇌ CoA + 2-Oxoglutarate + Oxidizedferredoxin in the cytosol_0. 2-oxoglutarate synthase (rev) (EC 1.2.7.3), encoded by ((FNEF8-bin_7.genome.CDS.3231)) or ((FNEF8-bin_7.genome.CDS.3232)).
- NADP + H+ + Reducedferredoxin ⇌ NADPH + Oxidizedferredoxin in the cytosol_0. Ferredoxin:NADP+ oxidoreductase (EC 1.18.1.2), encoded by FNEF8-bin_7.genome.CDS.2999 or FNEF8-bin_7.genome.CDS.3011 or FNEF8-bin_7.genome.CDS.3012 or FNEF8-bin_7.genome.CDS.2447.